L_lactis_310 (DriesClose/Validation-PaRMMoSaHN): L-arginine biosynthesis III (via N-acetyl-L-citrulline)
Organism: an organism or community that the file does not name
8 reactions and 8 genes.

- H2O + 2 ATP + L-Glutamine + H2CO3 => Phosphate + 2 H+ + 2 ADP + L-Glutamate + Carbamoylphosphate in the cytosol. hydrogen-carbonate:L-glutamine amido-ligase (ADP-forming, carbamate-phosphorylating) (EC 6.3.5.5, 2.7.2.9), encoded by MAHDIM_07725 and MAHDIM_09030.
- L-Glutamate + Acetyl-CoA => H+ + CoA + N-Acetyl-L-glutamate in the cytosol. Acetyl-CoA:L-glutamate N-acetyltransferase (EC 2.3.1.1), encoded by MAHDIM_04740.
- ATP + N-Acetyl-L-glutamate <=> ADP + n-acetylglutamyl-phosphate in the cytosol. ATP:N-acetyl-L-glutamate 5-phosphotransferase (EC 2.7.2.8), encoded by MAHDIM_04750.
- Phosphate + NADP + 2-Acetamido-5-oxopentanoate <=> H+ + NADPH + n-acetylglutamyl-phosphate in the cytosol. N-acetyl-L-glutamate-5-semialdehyde:NADP+ 5-oxidoreductase (phosphrylating) (EC 1.2.1.38), encoded by MAHDIM_04735.
- 2-Oxoglutarate + N-Acetylornithine <=> L-Glutamate + 2-Acetamido-5-oxopentanoate in the cytosol. N2-Acetyl-L-ornithine:2-oxoglutarate aminotransferase (EC 2.6.1.11, 2.6.1.69), encoded by MAHDIM_04745.
- ATP + Citrulline + L-Aspartate => PPi + 2 H+ + AMP + L-Argininosuccinate in the cytosol. L-Citrulline:L-aspartate ligase (AMP-forming) (EC 6.3.4.5), encoded by MAHDIM_00955.
- L-Argininosuccinate <=> L-Arginine + Fumarate in the cytosol. 2-(Nomega-L-arginino)succinate arginine-lyase (fumarate-forming) (EC 4.3.2.1), encoded by MAHDIM_00960.
- 2 ATP + NH3 + H2CO3 => Phosphate + 2 H+ + 2 ADP + Carbamoylphosphate in the cytosol. rxn07456 (EC 6.3.5.5, 2.7.2.9), encoded by MAHDIM_07725 and MAHDIM_09030.

Genes: MAHDIM_04740, MAHDIM_07725, MAHDIM_09030, MAHDIM_00960, MAHDIM_00955, MAHDIM_04745, MAHDIM_04750, MAHDIM_04735